A KEGG organism pathway
Organism: Bacillus sp. WP8 (Prokaryotes > Bacteria > Bacilli > Bacillus)
Projected from a reference pathway through KEGG orthologs, so not all of it need apply to this organism.

## Interactions and regulation (reference wiring, genes placed by orthology)
* QR42_07870 [cheA] activates QR42_07820 [cheY], QR42_07865 [cheB]/QR42_04540 [cheBR] and QR42_06635 [cheV] by phosphorylation.
* QR42_07865 [cheB]/QR42_04540 [cheBR] activates and inhibits QR42_01910 [mcp] group (QR42_01910 [mcp], QR42_02220 [mcp], QR42_03765 [mcp], QR42_06585 [mcp], QR42_14155 [mcp], QR42_14160 [mcp], QR42_14165 [mcp], QR42_14170 [mcp], QR42_15985 [mcp]) by demethylation.
* QR42_01910 [mcp] group activates the complex of QR42_07875 [cheW]/QR42_10770 [cheW] + QR42_07870 [cheA].
* QR42_07820 [cheY] acts indirectly on the complex of QR42_07815 [fliN] + QR42_07810 [fliM] + QR42_07760 [fliG].
* QR42_07820 [cheY] dissociates from QR42_07880 [cheC].
* QR42_07880 [cheC] binds QR42_07885 [cheD].
* QR42_07885 [cheD] activates QR42_01910 [mcp] group.
* The complex of QR42_07815 [fliN] + QR42_07810 [fliM] + QR42_07760 [fliG] acts indirectly on the complex of QR42_06465 [motA] + QR42_06460 [motB].
* QR42_10155 [cheR]/QR42_04540 [cheBR] activates and inhibits QR42_01910 [mcp] group by methylation.
* QR42_07815 [fliN] inhibits QR42_07820 [cheY] by dephosphorylation.
* D-Ribose activates QR42_16420 [rbsB].

## Genes
* QR42_01910: chemotaxis protein [K03406]
* QR42_02220: chemotaxis protein [K03406]
* QR42_03765: chemotaxis protein [K03406]
* QR42_06585: chemotaxis protein [K03406]
* QR42_14155: chemotaxis protein [K03406]
* QR42_14160: chemotaxis protein [K03406]
* QR42_14165: chemotaxis protein [K03406]
* QR42_14170: chemotaxis protein [K03406]
* QR42_15985: chemotaxis protein [K03406]
* QR42_16420: D-ribose transporter subunit RbsB [K10439]
* QR42_07870: chemotaxis protein CheA [K03407; EC 2.7.13.3]
* QR42_07875: chemotaxis protein CheW [K03408]
* QR42_10770: chemotaxis protein [K03408]
* QR42_07820: chemotaxis protein CheY [K03413]
* QR42_07880: chemotaxis protein CheY [K03410]
* QR42_07865: chemotaxis protein CheY [K03412; EC 3.1.1.61, 3.5.1.44]
* QR42_04540: histidine kinase [K13924; EC 2.1.1.80, 3.1.1.61]
* QR42_06635: chemotaxis protein CheV [K03415]
* QR42_07885: chemotaxis protein CheD [K03411; EC 3.5.1.44]
* QR42_10155: chemotaxis protein [K00575; EC 2.1.1.80]
* QR42_07760: flagellar motor switch protein FliG [K02410]
* QR42_07810: flagellar motor switch protein FliM [K02416]
* QR42_07815: flagellar motor switch protein FliN [K02417]
* QR42_06465: flagellar motor protein MotA [K02556]
* QR42_06460: flagellar motor protein MotB [K02557]

Name of this pathway: Bacterial chemotaxis - Bacillus sp. WP8
KEGG pathway bacw02030
Class: Cellular Processes > Cell motility
